SRR9220595.asm1 (Gibbons-Lab/2021_microbiome_course_data): Anaplerotic Reactions
Organism: an organism or community that the file does not name
8 reactions and 11 genes.
The model file names no subsystems; reactions are grouped by the subsystem or pathway that their identifiers have in BiGG, VMH, KEGG or MetaCyc, so a group may be only a fragment of its pathway.

1. Isocitrate lyase (ICL), EC 4.1.3.1
   Isocitrate → Glyoxylate + Succinate  (cytosol)
   Genes: k141_46_5

2. Malate synthase (MALS), EC 2.3.3.9
   Acetyl-CoA + Glyoxylate + H2O → CoA + H+ + L-Malate  (cytosol)
   Genes: k141_429_116 or k141_46_4

3. Malic enzyme (NAD) (ME1), EC 1.1.1.38, 1.1.1.39
   L-Malate + NAD+ → CO2 + NADH + Pyruvate  (cytosol)
   Genes: k141_151_15 or k141_352_51

4. Malic enzyme (NADP) (ME2), EC 1.1.1.40
   L-Malate + NADP+ → CO2 + NADPH + Pyruvate  (cytosol)
   Genes: k141_151_15 or k141_352_51

5. Inorganic diphosphatase (PPA), EC 3.6.1.1
   H2O + Diphosphate → H+ + 2 Phosphate  (cytosol)
   Genes: k141_221_109 or k141_221_72 or k141_352_92 or k141_472_18

6. Inorganic triphosphatase (PPA2), EC 3.6.1.25
   H2O + Inorganic triphosphate → H+ + Phosphate + Diphosphate  (cytosol)
   Genes: k141_221_109 or k141_352_92

7. Phosphoenolpyruvate carboxylase (PPC), EC 4.1.1.31
   CO2 + H2O + Phosphoenolpyruvate → H+ + Oxaloacetate + Phosphate  (cytosol)
   Genes: k141_1_98

8. Phosphoenolpyruvate carboxykinase (PPCK), EC 4.1.1.49
   ATP + Oxaloacetate → ADP + CO2 + Phosphoenolpyruvate  (cytosol)
   Genes: k141_200_65

Genes: k141_46_5, k141_429_116, k141_46_4, k141_151_15, k141_352_51, k141_221_109, k141_221_72, k141_352_92, k141_472_18, k141_1_98, k141_200_65